GeneralModel (HelikarLab/COMO): Purine catabolism
Organism: Homo sapiens
34 reactions and 30 genes.

- Adenosine + Water + Proton -> Inosine + Ammonium in the cytoplasm. Adenosine deaminase (EC 3.5.4.4), encoded by ADA. Added EC- JLR
- Inosine + Orthophosphate <-> Hypoxanthine + Alpha-D-Ribose 1-Phosphate in the cytoplasm. Purine-nucleoside phosphorylase (Inosine) (EC 2.4.2.1, 2.4.2.15), encoded by PNP. Specificity not completely determined. Can also catalyse ribosyltransferase reactions of the type catalysed by EC 2.4.2.5, nucleoside ribosyltransferase
- Deoxyinosine + Orthophosphate <-> 2-Deoxy-D-Ribose 1-Phosphate + Hypoxanthine in the cytoplasm. Purine-nucleoside phosphorylase (Deoxyinosine) (EC 2.4.2.1, 2.4.2.4), encoded by PNP. Specificity not completely determined. Can also catalyse ribosyltransferase reactions of the type catalysed by EC 2.4.2.5, nucleoside ribosyltransferase
- 2-Deoxyadenosine + Orthophosphate <-> 2-Deoxy-D-Ribose 1-Phosphate + Adenine in the cytoplasm. Purine-nucleoside phosphorylase (Deoxyadenosine) (EC 2.4.2.1), encoded by PNP. Specificity not completely determined. Can also catalyse ribosyltransferase reactions of the type catalysed by EC 2.4.2.5, nucleoside ribosyltransferase
- Deoxyguanosine + Orthophosphate <-> 2-Deoxy-D-Ribose 1-Phosphate + Guanine in the cytoplasm. Purine-nucleoside phosphorylase (Deoxyguanosine) (EC 2.4.2.1, 2.4.2.4), encoded by PNP. Specificity not completely determined. Can also catalyse ribosyltransferase reactions of the type catalysed by EC 2.4.2.5, nucleoside ribosyltransferase
- Guanine + Water + Proton -> Ammonium + Xanthine in the cytoplasm. Guanine deaminase (EC 3.5.4.3), encoded by GDA.
- Water + Nicotinamide Adenine Dinucleotide + Xanthine -> Proton + Nicotinamide Adenine Dinucleotide - Reduced + Urate in the cytoplasm. r0502 (EC 1.17.1.4), encoded by XDH.
- Urate Radical + Water <-> Hydroxide Ion + Urate in the cytoplasm. HMR 6607 (EC 2.7.4.14), no gene assigned.
- Water + Oxygen + Urate <-> 5-Hydroxyisourate + Hydrogen Peroxide in the cytoplasm. Urate:Oxygen Oxidoreductase (EC 1.7.3.3), no gene assigned.
- 5-Hydroxyisourate + Water <-> Allantoin + Carbon Dioxide in the cytoplasm. RE3352C (EC 1.1.1.184), no gene assigned.
- Hydrogen Peroxide + Urate <-> Alloxan + 2 Proton + Urea in the cytoplasm. RE2888 (EC 1.11.1.7), encoded by TPO or PRDX6.
- Water + Oxygen + Xanthine -> Hydrogen Peroxide + Urate in the cytoplasm. r0504 (EC 1.17.3.2), encoded by XDH.
- Guanosine + Orthophosphate <-> Guanine + Alpha-D-Ribose 1-Phosphate in the cytoplasm. Purine-nucleoside phosphorylase (Guanosine) (EC 2.4.2.1, 2.4.2.15), encoded by PNP. Specificity not completely determined. Can also catalyse ribosyltransferase reactions of the type catalysed by EC 2.4.2.5, nucleoside ribosyltransferase
- Adenine + Water + Proton -> Hypoxanthine + Ammonium in the cytoplasm. HMR_9797, no gene assigned.
- Adenosine [cytoplasm] + Inosine [extracellular] <-> Adenosine [extracellular] + Inosine [cytoplasm]. Facilitated diffusion, no gene assigned.
- Adenosine + Water + Proton -> Inosine + Ammonium in the extracellular. Adenosine deaminase, extracellular (EC 3.5.4.4), encoded by ADA. adenosine deaminase has been found on cell surface in human (Gonzales-Gronow et al, JBC, 2004,279,20993-20998). IT
- Water + Inosine-5'-Monophosphate -> Inosine + Orthophosphate in the cytoplasm. 5'-nucleotidase (IMP) (EC 3.1.3.5), encoded by NT5C2 or NT5C1B or NT5C1A or NT5C3A or NT5E. Wide specificity for 5'-nucleotides Also see EC 3.1.3.31
- Adenosine Monophosphate + Water -> Adenosine + Orthophosphate in the lysosome. 5'-nucleotidase (AMP), lysosome (EC 3.1.3.5), encoded by ACP2 or ACP3 or ACP6 or ACP5. Wide specificity for 5'-nucleotides Also see EC 3.1.3.31 IT
- Guanosine-5'-Monophosphate + Water -> Guanosine + Orthophosphate in the lysosome. 5'-nucleotidase (GMP), lysosome (EC 3.1.3.5), encoded by ACP2 or ACP3 or ACP6 or ACP5. Wide specificity for 5'-nucleotides Also see EC 3.1.3.31 IT
- Water + Diphosphate -> Proton + 2 Orthophosphate in the peroxisome. Pyrophosphate phosphohydrolase EC:3.6.1.1, encoded by LHPP or PPA2 or PPA1. IT - fixed proton
- Adenosine Diphosphate + Water -> Adenosine Monophosphate + Proton + Orthophosphate in the cytoplasm. r0028 (EC 3.6.1.5), encoded by ENTPD1 or ENTPD3 or ENTPD8.
- Adenosine Monophosphate + Water -> Adenosine + Orthophosphate in the mitochondrion. Adenosine 5-monophosphate phosphohydrolase Purine metabolism EC:3.1.3.5, encoded by NT5C2 or NT5C1A or NT5C3A or NT5C or NT5E or NT5C1B or NT5M or NT5C1B-RDH14.
- Adenosine Monophosphate + Diphosphate <-> Adenine + 5-Phospho-Alpha-D-Ribose 1-Diphosphate in the extracellular. AMP:pyrophosphate phosphoribosyltransferase Purine metabolism EC:2.4.2.7, encoded by (HPRT1) and (APRT).
- Guanosine-5'-Triphosphate + Water -> Guanosine-5'-Monophosphate + Proton + Diphosphate in the cytoplasm. r0119 (EC 3.6.1.19), encoded by ITPA.
- Inosine-5'-Monophosphate + Nicotinamide Adenine Dinucleotide Phosphate + Ammonium <-> Guanosine-5'-Monophosphate + 2 Proton + Nicotinamide Adenine Dinucleotide Phosphate - Reduced in the cytoplasm. r0276 (EC 1.7.1.7), encoded by GMPR2 or GMPR.
- Water + Iinosine-5'-Triphosphate <-> Proton + Inosine-5'-Diphosphate + Orthophosphate in the extracellular. r0181 (EC 3.6.1.5), encoded by ENTPD1 or ENTPD3 or ENTPD8.
- Adenosine Monophosphate [peroxisome] + Adenosine Triphosphate [cytoplasm] <-> Adenosine Monophosphate [cytoplasm] + Adenosine Triphosphate [peroxisome]. Mitochondrial Carrier (MC) TCDB:2.A.29.20.1, encoded by SLC25A17.
- Adenosine Triphosphate [cytoplasm] + Orthophosphate [mitochondrion] -> Adenosine Triphosphate [mitochondrion] + Orthophosphate [cytoplasm]. Facilitated diffusion, no gene assigned.
- Adenosine Diphosphate [lysosome] + Adenosine Triphosphate [cytoplasm] -> Adenosine Diphosphate [cytoplasm] + Adenosine Triphosphate [lysosome]. Postulated Transport Reaction, no gene assigned.
- Adenosine Diphosphate [cytoplasm] + Adenosine Triphosphate [peroxisome] <-> Adenosine Diphosphate [peroxisome] + Adenosine Triphosphate [cytoplasm]. Utilized transport, no gene assigned.
- Urate Radical + L-Ascorbate -> Monodehydroascorbate + Urate in the cytoplasm. RE2605C (EC 3.4.15.1), no gene assigned.
- Water + Hypoxanthine + Oxygen -> Hydrogen Peroxide + Xanthine in the peroxisome. Xanthine oxidase (EC 1.17.3.2), encoded by XDH. IT EC 1.17.3.2. Thought to have a role in conversion of purine to allantoin which may not be relevant in humans
- Water + Nicotinamide Adenine Dinucleotide + Xanthine -> Proton + Nicotinamide Adenine Dinucleotide - Reduced + Urate in the peroxisome. Xanthine dehydrogenase, peroxisomal (EC 1.17.1.4), encoded by XDH. Acts on a variety of purines and aldehydes. The animal enzyme can be interconverted to EC 1.1.3.22 xanthine oxidase (the oxidase form). IT
- Water + Oxygen + Xanthine -> Hydrogen Peroxide + Urate in the peroxisome. Xanthine  oxidase,peroxisomal (EC 1.17.3.2), encoded by XDH. IT (1.17.3.2)